A KEGG organism pathway
Organism: Chlamydia avium (Prokaryotes > Bacteria > Chlamydiota > Chlamydia) (part 3 of 3)
Genes are placed on KEGG's reference pathway by orthology. The organism may not use every step.

Further reactions
Dehypoxanthine futalosine <=> Cyclic dehypoxanthine futalosine. Dehypoxanthine futalosine + S-Adenosyl-L-methionine <=> Cyclic dehypoxanthine futalosine + 5'-Deoxyadenosine + L-Methionine (R08588, EC 1.21.98.1). Catalysed by cyclic dehypoxanthinyl futalosine synthase: cofH1 (M832_06230).
(2R)-3-Sulfolactate <=> 3-Sulfopyruvate. (2R)-3-Sulfolactate + NAD+ <=> 3-Sulfopyruvate + NADH + H+ (R07136, EC 1.1.1.37). Catalysed by malate dehydrogenase: mdh.
L-Tyrosine <=> 3-(4-Hydroxyphenyl)pyruvate. L-Tyrosine + 2-Oxoglutarate <=> 3-(4-Hydroxyphenyl)pyruvate + L-Glutamate (R00734, EC 2.6.1.1). Catalysed by aspartate aminotransferase: aspC.
Dephospho-CoA <=> CoA. ATP + Dephospho-CoA <=> ADP + CoA (R00130, EC 2.7.1.24). Catalysed by dephospho-CoA kinase: coaE (M832_09310).
8-Amino-7-(carboxyamino)nonanoate <=> Dethiobiotin. 8-Amino-7-(carboxyamino)nonanoate + ATP <=> Dethiobiotin + ADP + Orthophosphate (R12934, EC 6.3.3.3). Catalysed by dethiobiotin synthetase: bioD.
N-Acetyl-alpha-D-galactosamine 1-phosphate <=> UDP-N-acetyl-D-galactosamine. UTP + N-Acetyl-alpha-D-galactosamine 1-phosphate <=> Diphosphate + UDP-N-acetyl-D-galactosamine (R10183, EC 2.7.7.83). Catalysed by UDP-N-acetylglucosamine/UDP-N-acetylgalactosamine diphosphorylase: M832_06910.
L-Arginine <=> Agmatine. L-Arginine <=> Agmatine + CO2 (R00566, EC 4.1.1.19). Catalysed by arginine decarboxylase: aaxB (M832_04990).
Sulfite <=> Hydrogen sulfide. Hydrogen sulfide + 3 NADP+ + 3 H2O <=> Sulfite + 3 NADPH + 3 H+ (R00858, EC 1.8.1.2). Catalysed by sulfite reductase (NADPH) flavoprotein alpha-component: M832_00280.
Dihydrolipoylprotein <=> Lipoylprotein. Dihydrolipoylprotein + NAD+ <=> Lipoylprotein + NADH + H+ (R03815, EC 1.8.1.4). Catalysed by dihydrolipoyl dehydrogenase: lpdA.
Phenylpyruvate <=> L-Phenylalanine. L-Phenylalanine + 2-Oxoglutarate <=> Phenylpyruvate + L-Glutamate (R00694, EC 2.6.1.1). Catalysed by aspartate aminotransferase: aspC.
Starch <=> D-Glucose 1-phosphate. Starch + Orthophosphate <=> Amylose + D-Glucose 1-phosphate (R02111, EC 2.4.1.1). Catalysed by glycogen phosphorylase: glgP (M832_02870); 4-alpha-glucanotransferase: malQ (M832_02680).
2-Oxoadipate <=> Glutaryl-CoA. 2-Oxoadipate + CoA + NAD+ <=> Glutaryl-CoA + CO2 + NADH + H+ (R01933, EC 1.2.1.-). Catalysed by dihydrolipoyl dehydrogenase: lpdA; 2-oxoglutarate dehydrogenase E2 component (dihydrolipoamide succinyltransferase): odhB, sucB.
Malonyl-[acyl-carrier protein] + Hexadecanoyl-[acp] <=> 3-Oxostearoyl-[acp]. Hexadecanoyl-[acp] + Malonyl-[acyl-carrier protein] <=> 3-Oxostearoyl-[acp] + Acyl-carrier protein + CO2 (R07762, EC 2.3.1.179). Catalysed by 3-oxoacyl-[acyl-carrier-protein] synthase II: kas1.
3-Oxostearoyl-[acp] <=> (3R)-3-Hydroxyoctadecanoyl-[acyl-carrier protein]. 3-Oxostearoyl-[acp] + NADPH + H+ <=> (3R)-3-Hydroxyoctadecanoyl-[acyl-carrier protein] + NADP+ (R07763, EC 1.1.1.100). Catalysed by 3-oxoacyl-[acyl-carrier protein] reductase: fabG.
(3R)-3-Hydroxyoctadecanoyl-[acyl-carrier protein] <=> (2E)-Octadecenoyl-[acp]. (3R)-3-Hydroxyoctadecanoyl-[acyl-carrier protein] <=> (2E)-Octadecenoyl-[acp] + H2O (R07764, EC 2.3.1.-, 4.2.1.-). Catalysed by 3-hydroxyacyl-[acyl-carrier-protein] dehydratase: fabZ.
(2E)-Octadecenoyl-[acp] <=> Octadecanoyl-[acyl-carrier protein]. (2E)-Octadecenoyl-[acp] + NADH + H+ <=> Octadecanoyl-[acyl-carrier protein] + NAD+ (R07765, EC 1.3.1.9). Catalysed by enoyl-[acyl-carrier protein] reductase I: M832_01970.
Octanoic acid <=> [Lipoyl-carrier protein E2]-N6-octanoyl-L-lysine. ATP + Octanoic acid + Lipoyl-carrier protein E2 <=> [Lipoyl-carrier protein E2]-N6-octanoyl-L-lysine + AMP + Diphosphate (R12429, EC 6.3.1.20). Catalysed by lipoate---protein ligase: lipM (M832_01660), M832_09240.
CoA <=> Acyl-carrier protein. CoA + Apo-[acyl-carrier protein] <=> Adenosine 3',5'-bisphosphate + Acyl-carrier protein (R01625, EC 2.7.8.7). Catalysed by holo-[acyl-carrier protein] synthase: acpS (M832_02810).
(4R)-4-Hydroxy-2-oxoglutarate <=> L-erythro-4-Hydroxyglutamate. L-erythro-4-Hydroxyglutamate + 2-Oxoglutarate <=> (4R)-4-Hydroxy-2-oxoglutarate + L-Glutamate (R05052, EC 2.6.1.1). Catalysed by aspartate aminotransferase: aspC.
alpha-D-Ribose 1,2-cyclic phosphate 5-phosphate <=> D-Ribose 1,5-bisphosphate. alpha-D-Ribose 1,2-cyclic phosphate 5-phosphate + H2O <=> D-Ribose 1,5-bisphosphate (R10205, EC 3.1.4.55). Catalysed by phosphoribosyl 1,2-cyclic phosphate phosphodiesterase: M832_00960.
Pyruvate <=> Acetyl-CoA. Pyruvate + CoA + NAD+ <=> Acetyl-CoA + CO2 + NADH + H+ (R00209, EC 1.2.1.104). Catalysed by pyruvate dehydrogenase E1 component subunit alpha: pdhA (M832_02900); pyruvate dehydrogenase E1 component subunit beta: pdhB (M832_02890); dihydrolipoyl dehydrogenase: lpdA; pyruvate dehydrogenase E2 component (dihydrolipoyllysine-residue acetyltransferase): pdhC (M832_02880).
L-Cysteate <=> 3-Sulfopyruvate. L-Cysteate + 2-Oxoglutarate <=> 3-Sulfopyruvate + L-Glutamate (R02433, EC 2.6.1.1). Catalysed by aspartate aminotransferase: aspC.
D-Alanine <=> D-Alanyl-D-alanine. ATP + 2 D-Alanine <=> ADP + Orthophosphate + D-Alanyl-D-alanine (R01150, EC 6.3.2.4). Catalysed by D-alanine-D-alanine ligase: murC_ddlA (M832_06300).
3-Sulfinylpyruvate <=> 3-Sulfino-L-alanine. 3-Sulfino-L-alanine + 2-Oxoglutarate <=> 3-Sulfinylpyruvate + L-Glutamate (R02619, EC 2.6.1.1). Catalysed by aspartate aminotransferase: aspC.
L-Cysteine + [Enzyme]-cysteine <=> [Enzyme]-S-sulfanylcysteine. [Enzyme]-cysteine + L-Cysteine <=> [Enzyme]-S-sulfanylcysteine + L-Alanine (R07460, EC 2.8.1.7). Catalysed by cysteine desulfurase: iscS (M832_02070), M832_06840.
Mercaptopyruvate <=> L-Cysteine. L-Cysteine + 2-Oxoglutarate <=> Mercaptopyruvate + Glutamate (R00896, EC 2.6.1.1). Catalysed by aspartate aminotransferase: aspC.
Phosphoenolpyruvate <=> Pyruvate. Nucleoside triphosphate + Pyruvate <=> NDP + Phosphoenolpyruvate (R02320, EC 2.7.1.40). Catalysed by pyruvate kinase: pyk.
2-Oxoglutarate <=> Succinyl-CoA. 2-Oxoglutarate + CoA + NAD+ <=> Succinyl-CoA + CO2 + NADH + H+ (R08549, EC 1.2.1.105). Catalysed by 2-oxoglutarate dehydrogenase E1 component: kgd; dihydrolipoyl dehydrogenase: lpdA; 2-oxoglutarate dehydrogenase E2 component (dihydrolipoamide succinyltransferase): odhB, sucB.
Itaconate <=> Itaconyl-CoA. ATP + Itaconate + CoA <=> ADP + Orthophosphate + Itaconyl-CoA (R02404, EC 6.2.1.5). Catalysed by succinyl-CoA synthetase alpha subunit: scoA; succinyl-CoA synthetase beta subunit: sucC.
D-Fructose 6-phosphate <=> D-Fructose 1,6-bisphosphate. Diphosphate + D-Fructose 6-phosphate <=> Orthophosphate + D-Fructose 1,6-bisphosphate (R00764, EC 2.7.1.90). Catalysed by diphosphate-dependent phosphofructokinase: pfp-BETA2 (M832_03910).
GDP <=> GTP. GTP + Pyruvate <=> GDP + Phosphoenolpyruvate (R00430, EC 2.7.1.40). Catalysed by pyruvate kinase: pyk.
Xanthosine 5'-phosphate <=> Xanthosine. Xanthosine 5'-phosphate + H2O <=> Xanthosine + Orthophosphate (R02719, EC 3.1.3.5). Catalysed by 5'/3'-nucleotidase: surE.
Deoxyguanosine <=> dGMP. dGMP + H2O <=> Deoxyguanosine + Orthophosphate (R01968, EC 3.1.3.5). Catalysed by 5'/3'-nucleotidase: surE.
Dihydrofolate <=> Folate. Dihydrofolate + NAD+ <=> Folate + NADH + H+ (R02235, EC 1.5.1.3). Catalysed by dihydrofolate reductase: folA2.
Folate <=> Tetrahydrofolate. Tetrahydrofolate + 2 NAD+ <=> Folate + 2 NADH + 2 H+ (R00937, EC 1.5.1.3). Catalysed by dihydrofolate reductase: folA2.
Folate <=> Tetrahydrofolate. Tetrahydrofolate + 2 NADP+ <=> Folate + 2 NADPH + 2 H+ (R00940, EC 1.5.1.3). Catalysed by dihydrofolate reductase: folA2.
Dihydrofolate <=> Folate. Dihydrofolate + NADP+ <=> Folate + NADPH + H+ (R02236, EC 1.5.1.3). Catalysed by dihydrofolate reductase: folA2.
AMP <=> Adenine. AMP + H2O <=> Adenine + D-Ribose 5-phosphate (R00182, EC 3.2.2.4). Catalysed by AMP nucleosidase: M832_06410.
Adenosine <=> Adenine. Adenosine + Orthophosphate <=> Adenine + alpha-D-Ribose 1-phosphate (R01561, EC 2.4.2.1). Catalysed by purine-nucleoside/S-methyl-5'-thioadenosine phosphorylase / adenosine deaminase: M832_02290.
dATP <=> dADP. dATP + Pyruvate <=> dADP + Phosphoenolpyruvate (R01138, EC 2.7.1.40). Catalysed by pyruvate kinase: pyk.
dADP <=> dAMP. ATP + dAMP <=> ADP + dADP (R01547, EC 2.7.4.3). Catalysed by adenylate kinase: adk, adk_2.
dAMP <=> Deoxyadenosine. dAMP + H2O <=> Deoxyadenosine + Orthophosphate (R02088, EC 3.1.3.5). Catalysed by 5'/3'-nucleotidase: surE.
Dimethylallyl diphosphate <=> tRNA containing 6-isopentenyladenosine. Dimethylallyl diphosphate + tRNA adenine <=> Diphosphate + tRNA containing 6-isopentenyladenosine (R01122, EC 2.5.1.75). Catalysed by tRNA dimethylallyltransferase: miaA (M832_06240).
3-Methyl-2-oxobutanoic acid <=> L-Valine. L-Valine + H2O + NAD+ <=> 3-Methyl-2-oxobutanoic acid + Ammonia + NADH + H+ (R01434, EC 1.4.1.9). Catalysed by leucine dehydrogenase: ldh (M832_06150).
3-Methyl-2-oxobutanoic acid <=> [Dihydrolipoyllysine-residue (2-methylpropanoyl)transferase] S-(2-methylpropanoyl)dihydrolipoyllysine. 3-Methyl-2-oxobutanoic acid + Enzyme N6-(lipoyl)lysine <=> [Dihydrolipoyllysine-residue (2-methylpropanoyl)transferase] S-(2-methylpropanoyl)dihydrolipoyllysine + CO2 (R01701, EC 1.2.4.4). Catalysed by 2-oxoisovalerate dehydrogenase E1 component: M832_01420.
2-Oxobutanoate <=> 2-(alpha-Hydroxypropyl)thiamine diphosphate. 2-Oxobutanoate + Thiamin diphosphate <=> 2-(alpha-Hydroxypropyl)thiamine diphosphate + CO2 (R10996, EC 1.2.4.4). Catalysed by 2-oxoisovalerate dehydrogenase E1 component: M832_01420.
2-(alpha-Hydroxypropyl)thiamine diphosphate <=> Enzyme N6-(S-propyldihydrolipoyl)lysine. 2-(alpha-Hydroxypropyl)thiamine diphosphate + Enzyme N6-(lipoyl)lysine <=> Enzyme N6-(S-propyldihydrolipoyl)lysine + Thiamin diphosphate (R10997, EC 1.2.4.4). Catalysed by 2-oxoisovalerate dehydrogenase E1 component: M832_01420.
(S)-3-Methyl-2-oxopentanoic acid <=> L-Isoleucine. L-Isoleucine + NAD+ + H2O <=> (S)-3-Methyl-2-oxopentanoic acid + Ammonia + NADH + H+ (R02196, EC 1.4.1.9). Catalysed by leucine dehydrogenase: ldh.
(S)-3-Methyl-2-oxopentanoic acid <=> [Dihydrolipoyllysine-residue (2-methylpropanoyl)transferase] S-(2-methylbutanoyl)dihydrolipoyllysine. (S)-3-Methyl-2-oxopentanoic acid + Enzyme N6-(lipoyl)lysine <=> [Dihydrolipoyllysine-residue (2-methylpropanoyl)transferase] S-(2-methylbutanoyl)dihydrolipoyllysine + CO2 (R04225, EC 1.2.4.4). Catalysed by 2-oxoisovalerate dehydrogenase E1 component: M832_01420.
D-Fructose 1-phosphate <=> Glycerone phosphate. D-Fructose 1-phosphate <=> Glycerone phosphate + D-Glyceraldehyde (R02568, EC 4.1.2.13). Catalysed by fructose-bisphosphate aldolase, class I: fbaB.
CTP <=> CMP. CTP + H2O <=> CMP + Diphosphate (R00515, EC 3.6.1.-). Catalysed by nucleoside triphosphate pyrophosphatase: maf (M832_01330).
CMP <=> Cytidine. CMP + H2O <=> Cytidine + Orthophosphate (R00511, EC 3.1.3.5). Catalysed by 5'/3'-nucleotidase: surE.
CDP <=> CMP. ATP + CMP <=> ADP + CDP (R00512, EC 2.7.4.25). Catalysed by CMP/dCMP kinase: cmk (M832_00050).
dCTP <=> dUTP. dCTP + H2O <=> dUTP + Ammonia (R02325, EC 3.5.4.13). Catalysed by dCTP deaminase: dcd (M832_02120).
dUDP <=> dUMP. ATP + dUMP <=> ADP + dUDP (R02098, EC 2.7.4.9). Catalysed by dTMP kinase: tmk.
L-Serine <=> 5,10-Methylenetetrahydromethanopterin. L-Serine + 5,6,7,8-Tetrahydromethanopterin <=> 5,10-Methylenetetrahydromethanopterin + Glycine + H2O (R09099, EC 2.1.2.1). Catalysed by glycine hydroxymethyltransferase: glyA.
Uroporphyrinogen I <=> Coproporphyrinogen I. Uroporphyrinogen I <=> Coproporphyrinogen I + 4 CO2 (R04972, EC 4.1.1.37). Catalysed by uroporphyrinogen decarboxylase: hemE.
UMP <=> UTP. UTP + H2O <=> UMP + Diphosphate (R00662, EC 3.6.1.-). Catalysed by nucleoside triphosphate pyrophosphatase: maf.
UMP <=> Uridine. UMP + H2O <=> Uridine + Orthophosphate (R00963, EC 3.1.3.5). Catalysed by 5'/3'-nucleotidase: surE.
Thiamin diphosphate <=> Thiamin triphosphate. Thiamin diphosphate + ADP <=> Thiamin triphosphate + AMP (R11319, EC 2.7.4.3). Catalysed by adenylate kinase: adk, adk_2.
2-Polyprenyl-6-methoxy-1,4-benzoquinone <=> 2-Polyprenyl-3-methyl-6-methoxy-1,4-benzoquinone. 2-Polyprenyl-6-methoxy-1,4-benzoquinone + S-Adenosyl-L-methionine <=> 2-Polyprenyl-3-methyl-6-methoxy-1,4-benzoquinone + S-Adenosyl-L-homocysteine (R08774). Catalysed by demethylmenaquinone methyltransferase / 2-methoxy-6-polyprenyl-1,4-benzoquinol methylase: ubiE.
Links Ubiquinol and Ubiquinone. 2 Ubiquinol + Oxygen + 4 H+ <=> 2 Ubiquinone + 2 H2O + 4 H+ (R11325, EC 7.1.1.7). Catalysed by cytochrome bd ubiquinol oxidase subunit I: cydA (M832_04440); cytochrome bd ubiquinol oxidase subunit II: cydB (M832_04430).
meso-2,6-Diaminoheptanedioate <=> UDP-N-acetylmuramoyl-L-alanyl-gamma-D-glutamyl-meso-2,6-diaminopimelate. ATP + UDP-N-acetylmuramoyl-L-alanyl-D-glutamate + meso-2,6-Diaminoheptanedioate <=> ADP + Orthophosphate + UDP-N-acetylmuramoyl-L-alanyl-gamma-D-glutamyl-meso-2,6-diaminopimelate (R02788, EC 6.3.2.13). Catalysed by UDP-N-acetylmuramoyl-L-alanyl-D-glutamate--2,6-diaminopimelate ligase: murE (M832_01840).
UDP-N-acetylmuramoyl-L-alanyl-gamma-D-glutamyl-meso-2,6-diaminopimelate <=> UDP-N-acetylmuramoyl-L-alanyl-D-glutamyl-6-carboxy-L-lysyl-D-alanyl-D-alanine. ATP + UDP-N-acetylmuramoyl-L-alanyl-gamma-D-glutamyl-meso-2,6-diaminopimelate + D-Alanyl-D-alanine <=> ADP + Orthophosphate + UDP-N-acetylmuramoyl-L-alanyl-D-glutamyl-6-carboxy-L-lysyl-D-alanyl-D-alanine (R04617, EC 6.3.2.10). Catalysed by UDP-N-acetylmuramoyl-tripeptide--D-alanyl-D-alanine ligase: murF (M832_06360).
UDP-N-acetylmuramoyl-L-alanyl-D-glutamyl-6-carboxy-L-lysyl-D-alanyl-D-alanine <=> Undecaprenyl-diphospho-N-acetylmuramoyl-L-alanyl-D-glutamyl-meso-2,6-diaminopimeloyl-D-alanyl-D-alanine. UDP-N-acetylmuramoyl-L-alanyl-D-glutamyl-6-carboxy-L-lysyl-D-alanyl-D-alanine + di-trans,poly-cis-Undecaprenyl phosphate <=> UMP + Undecaprenyl-diphospho-N-acetylmuramoyl-L-alanyl-D-glutamyl-meso-2,6-diaminopimeloyl-D-alanyl-D-alanine (R05630, EC 2.7.8.13). Catalysed by phospho-N-acetylmuramoyl-pentapeptide-transferase: mraY (M832_06350).
Undecaprenyl-diphospho-N-acetylmuramoyl-L-alanyl-D-glutamyl-meso-2,6-diaminopimeloyl-D-alanyl-D-alanine <=> Undecaprenyl-diphospho-N-acetylmuramoyl-(N-acetylglucosamine)-L-alanyl-D-glutamyl-meso-2,6-diaminopimeloyl-D-alanyl-D-alanine. Undecaprenyl-diphospho-N-acetylmuramoyl-L-alanyl-D-glutamyl-meso-2,6-diaminopimeloyl-D-alanyl-D-alanine + UDP-N-acetyl-alpha-D-glucosamine <=> Undecaprenyl-diphospho-N-acetylmuramoyl-(N-acetylglucosamine)-L-alanyl-D-glutamyl-meso-2,6-diaminopimeloyl-D-alanyl-D-alanine + UDP (R05032, EC 2.4.1.227). Catalysed by UDP-N-acetylglucosamine--N-acetylmuramyl-(pentapeptide) pyrophosphoryl-undecaprenol N-acetylglucosamine transferase: murG (M832_06310).
Nicotinate D-ribonucleotide <=> Nicotinate D-ribonucleoside. Nicotinate D-ribonucleotide + H2O <=> Nicotinate D-ribonucleoside + Orthophosphate (R03346, EC 3.1.3.5). Catalysed by 5'/3'-nucleotidase: surE.
dGDP <=> dGTP. dGTP + Pyruvate <=> dGDP + Phosphoenolpyruvate (R01858, EC 2.7.1.40). Catalysed by pyruvate kinase: pyk.
dGDP <=> dGMP. ATP + dGMP <=> ADP + dGDP (R02090, EC 2.7.4.8). Catalysed by guanylate kinase: gmk.
dCDP <=> dCMP. ATP + dCMP <=> ADP + dCDP (R01665, EC 2.7.4.25). Catalysed by CMP/dCMP kinase: cmk.
4-Methyl-2-oxopentanoate <=> L-Leucine. L-Leucine + H2O + NAD+ <=> 4-Methyl-2-oxopentanoate + Ammonia + NADH + H+ (R01088, EC 1.4.1.9). Catalysed by leucine dehydrogenase: ldh.
Links Enzyme N6-(lipoyl)lysine + 4-Methyl-2-oxopentanoate and [Dihydrolipoyllysine-residue (2-methylpropanoyl)transferase] S-(3-methylbutanoyl)dihydrolipoyllysine. 4-Methyl-2-oxopentanoate + Enzyme N6-(lipoyl)lysine <=> [Dihydrolipoyllysine-residue (2-methylpropanoyl)transferase] S-(3-methylbutanoyl)dihydrolipoyllysine + CO2 (R01702, EC 1.2.4.4). Catalysed by 2-oxoisovalerate dehydrogenase E1 component: M832_01420.
dTTP <=> dTMP. dTTP + H2O <=> dTMP + Diphosphate (R11323, EC 3.6.1.-). Catalysed by nucleoside triphosphate pyrophosphatase: maf.
Thymidine <=> dTMP. dTMP + H2O <=> Thymidine + Orthophosphate (R01569, EC 3.1.3.5). Catalysed by 5'/3'-nucleotidase: surE.
7,8-Diaminononanoate <=> 8-Amino-7-(carboxyamino)nonanoate. 7,8-Diaminononanoate + CO2 <=> 8-Amino-7-(carboxyamino)nonanoate (R12933, EC 6.3.3.3). Catalysed by dethiobiotin synthetase: bioD.
Biotin <=> Biotinyl-5'-AMP. ATP + Biotin <=> Diphosphate + Biotinyl-5'-AMP (R01074, EC 6.3.4.15). Catalysed by BirA family transcriptional regulator, biotin operon repressor / biotin---[acetyl-CoA-carboxylase] ligase: M832_06800.
Biotinyl-5'-AMP <=> Holo-[carboxylase]. Biotinyl-5'-AMP + Apo-[carboxylase] <=> AMP + Holo-[carboxylase] (R05145, EC 6.3.4.15). Catalysed by BirA family transcriptional regulator, biotin operon repressor / biotin---[acetyl-CoA-carboxylase] ligase: M832_06800.
Maltose <=> D-Glucose. Amylose + n D-Glucose <=> n Maltose (R05196, EC 2.4.1.25). Catalysed by 4-alpha-glucanotransferase: malQ.
Tetrahydrobiopterin <=> 7,8-Dihydrobiopterin. Tetrahydrobiopterin + NADP+ <=> 7,8-Dihydrobiopterin + NADPH + H+ (R11765, EC 1.5.1.3). Catalysed by dihydrofolate reductase: folA2.
Reduced FMN <=> Prenylated FMNH2. Dimethylallyl phosphate + Reduced FMN <=> Prenylated FMNH2 + Orthophosphate (R11225, EC 2.5.1.129). Catalysed by flavin prenyltransferase: M832_03320.
D-Tagatose 6-phosphate <=> D-Tagatose 1,6-bisphosphate. D-Tagatose 6-phosphate + ATP <=> D-Tagatose 1,6-bisphosphate + ADP (R03236, EC 2.7.1.11). Catalysed by 6-phosphofructokinase 1: pfp-BETA1.
D-Tagatose 6-phosphate <=> D-Tagatose 1,6-bisphosphate. CTP + D-Tagatose 6-phosphate <=> CDP + D-Tagatose 1,6-bisphosphate (R03237, EC 2.7.1.11). Catalysed by 6-phosphofructokinase 1: pfp-BETA1.
D-Tagatose 6-phosphate <=> D-Tagatose 1,6-bisphosphate. UTP + D-Tagatose 6-phosphate <=> UDP + D-Tagatose 1,6-bisphosphate (R03238, EC 2.7.1.11). Catalysed by 6-phosphofructokinase 1: pfp-BETA1.
D-Tagatose 6-phosphate <=> D-Tagatose 1,6-bisphosphate. ITP + D-Tagatose 6-phosphate <=> IDP + D-Tagatose 1,6-bisphosphate (R03239, EC 2.7.1.11). Catalysed by 6-phosphofructokinase 1: pfp-BETA1.
3'-Phosphoadenylyl sulfate <=> Adenylyl sulfate. 3'-Phosphoadenylyl sulfate + H2O <=> Adenylyl sulfate + Orthophosphate (R00508, EC 3.1.3.7). Catalysed by 3'(2'), 5'-bisphosphate nucleotidase: tol1 (M832_06140).
sn-Glycerol 3-phosphate <=> Glycerone phosphate. sn-Glycerol 3-phosphate + NAD+ <=> Glycerone phosphate + NADH + H+ (R00842, EC 1.1.1.94). Catalysed by glycerol-3-phosphate dehydrogenase (NAD(P)+): gpsA (M832_06920).
sn-Glycerol 3-phosphate <=> Glycerone phosphate. sn-Glycerol 3-phosphate + NADP+ <=> Glycerone phosphate + NADPH + H+ (R00844, EC 1.1.1.94). Catalysed by glycerol-3-phosphate dehydrogenase (NAD(P)+): gpsA.
CDP-diacylglycerol <=> Phosphatidylglycerophosphate. CDP-diacylglycerol + sn-Glycerol 3-phosphate <=> CMP + Phosphatidylglycerophosphate (R01801, EC 2.7.8.5). Catalysed by CDP-diacylglycerol---glycerol-3-phosphate 3-phosphatidyltransferase: pgsA (M832_05900), M832_09270.
D-Glucose 6-phosphate <=> D-Fructose 6-phosphate (R00771, EC 5.3.1.9). Catalysed by glucose-6-phosphate isomerase: pgi.
Cys-Gly <=> Glycine + L-Cysteine. Cys-Gly + H2O <=> L-Cysteine + Glycine (R00899, EC 3.4.11.1). Catalysed by leucyl aminopeptidase: pepA (M832_02190).
R-S-Cysteinylglycine <=> S-Substituted L-cysteine. R-S-Cysteinylglycine + H2O <=> S-Substituted L-cysteine + Glycine (R04951, EC 3.4.11.1). Catalysed by leucyl aminopeptidase: pepA.
ITP <=> IDP. ATP + IDP <=> ADP + ITP (R00722, EC 2.7.4.6). Catalysed by nucleoside-diphosphate kinase: ndk.
Acyl-[acyl-carrier protein] <=> trans-2,3-Dehydroacyl-[acyl-carrier protein]. Acyl-[acyl-carrier protein] + NADP+ <=> trans-2,3-Dehydroacyl-[acyl-carrier protein] + NADPH + H+ (R01404, EC 1.3.1.10). Catalysed by enoyl-[acyl-carrier protein] reductase I: M832_01970.
Deoxycytidine <=> dCMP. dCMP + H2O <=> Deoxycytidine + Orthophosphate (R01664, EC 3.1.3.5). Catalysed by 5'/3'-nucleotidase: surE.
Nicotinamide-beta-riboside <=> Nicotinamide D-ribonucleotide. Nicotinamide D-ribonucleotide + H2O <=> Nicotinamide-beta-riboside + Orthophosphate (R02323, EC 3.1.3.5). Catalysed by 5'/3'-nucleotidase: surE.
Deoxyuridine <=> dUMP. dUMP + H2O <=> Deoxyuridine + Orthophosphate (R02102, EC 3.1.3.5). Catalysed by 5'/3'-nucleotidase: surE.
beta-D-Fructose 6-phosphate <=> alpha-D-Glucose 6-phosphate. alpha-D-Glucose 6-phosphate <=> beta-D-Fructose 6-phosphate (R02740, EC 5.3.1.9). Catalysed by glucose-6-phosphate isomerase: pgi.
3-Oxoacyl-[acyl-carrier protein] <=> (3R)-3-Hydroxyacyl-[acyl-carrier protein]. (3R)-3-Hydroxyacyl-[acyl-carrier protein] + NADP+ <=> 3-Oxoacyl-[acyl-carrier protein] + NADPH + H+ (R02767, EC 1.1.1.100). Catalysed by 3-oxoacyl-[acyl-carrier protein] reductase: fabG.
(3R)-3-Hydroxyacyl-[acyl-carrier protein] <=> trans-2,3-Dehydroacyl-[acyl-carrier protein]. (3R)-3-Hydroxyacyl-[acyl-carrier protein] <=> trans-2,3-Dehydroacyl-[acyl-carrier protein] + H2O (R10208, EC 4.2.1.59). Catalysed by 3-hydroxyacyl-[acyl-carrier-protein] dehydratase: fabZ.
UDP-N-acetylmuramoyl-L-alanine <=> UDP-N-acetylmuramoyl-L-alanyl-D-glutamate. ATP + UDP-N-acetylmuramoyl-L-alanine + D-Glutamate <=> ADP + Orthophosphate + UDP-N-acetylmuramoyl-L-alanyl-D-glutamate (R02783, EC 6.3.2.9). Catalysed by UDP-N-acetylmuramoylalanine--D-glutamate ligase: murD (M832_06340).
UDP-N-acetylmuramoyl-L-alanyl-gamma-D-glutamyl-L-lysine <=> UDPMurNAc(oyl-L-Ala-D-gamma-Glu-L-Lys-D-Ala-D-Ala). ATP + UDP-N-acetylmuramoyl-L-alanyl-gamma-D-glutamyl-L-lysine + D-Alanyl-D-alanine <=> ADP + Orthophosphate + UDPMurNAc(oyl-L-Ala-D-gamma-Glu-L-Lys-D-Ala-D-Ala) (R04573, EC 6.3.2.10). Catalysed by UDP-N-acetylmuramoyl-tripeptide--D-alanyl-D-alanine ligase: murF.
UDPMurNAc(oyl-L-Ala-D-gamma-Glu-L-Lys-D-Ala-D-Ala) <=> MurAc(oyl-L-Ala-D-gamma-Glu-L-Lys-D-Ala-D-Ala)-diphospho-undecaprenol. UDPMurNAc(oyl-L-Ala-D-gamma-Glu-L-Lys-D-Ala-D-Ala) + di-trans,poly-cis-Undecaprenyl phosphate <=> UMP + MurAc(oyl-L-Ala-D-gamma-Glu-L-Lys-D-Ala-D-Ala)-diphospho-undecaprenol (R05629, EC 2.7.8.13). Catalysed by phospho-N-acetylmuramoyl-pentapeptide-transferase: mraY.
MurAc(oyl-L-Ala-D-gamma-Glu-L-Lys-D-Ala-D-Ala)-diphospho-undecaprenol <=> Undecaprenyl-diphospho-N-acetylmuramoyl-(N-acetylglucosamine)-L-alanyl-gamma-D-glutamyl-L-lysyl-D-alanyl-D-alanine. MurAc(oyl-L-Ala-D-gamma-Glu-L-Lys-D-Ala-D-Ala)-diphospho-undecaprenol + UDP-N-acetyl-alpha-D-glucosamine <=> Undecaprenyl-diphospho-N-acetylmuramoyl-(N-acetylglucosamine)-L-alanyl-gamma-D-glutamyl-L-lysyl-D-alanyl-D-alanine + UDP (R05662, EC 2.4.1.227). Catalysed by UDP-N-acetylglucosamine--N-acetylmuramyl-(pentapeptide) pyrophosphoryl-undecaprenol N-acetylglucosamine transferase: murG.
UDP-N-acetylmuramoyl-L-alanine <=> UDP-N-acetylmuramate. ATP + UDP-N-acetylmuramate + L-Alanine <=> ADP + Orthophosphate + UDP-N-acetylmuramoyl-L-alanine (R03193, EC 6.3.2.8). Catalysed by UDP-N-acetylmuramate--alanine ligase: murC_ddlA.
3'-AMP <=> Adenosine. 3'-AMP + H2O <=> Adenosine + Orthophosphate (R01562, EC 3.1.3.6). Catalysed by 5'/3'-nucleotidase: surE.
3'-UMP <=> Uridine. 3'-UMP + H2O <=> Uridine + Orthophosphate (R01877, EC 3.1.3.6). Catalysed by 5'/3'-nucleotidase: surE.
L-Selenocysteine <=> L-Alanine + Hydrogen selenide. L-Selenocysteine + Reduced acceptor <=> Hydrogen selenide + L-Alanine + Acceptor (R03599, EC 4.4.1.16). Catalysed by cysteine desulfurase / selenocysteine lyase: csd (M832_08540).
Glutaminyl-tRNA <=> L-Glutamyl-tRNA(Gln). Glutaminyl-tRNA + L-Glutamate + Orthophosphate + ADP <=> L-Glutamyl-tRNA(Gln) + L-Glutamine + ATP + H2O (R03905, EC 6.3.5.7). Catalysed by aspartyl-tRNA(Asn)/glutamyl-tRNA(Gln) amidotransferase subunit A: gatA (M832_01090); aspartyl-tRNA(Asn)/glutamyl-tRNA(Gln) amidotransferase subunit B: gatB (M832_01100); aspartyl-tRNA(Asn)/glutamyl-tRNA(Gln) amidotransferase subunit C: gatC (M832_01080).
3'-CMP <=> Cytidine. 3'-CMP + H2O <=> Cytidine + Orthophosphate (R02370, EC 3.1.3.6). Catalysed by 5'/3'-nucleotidase: surE.
L-Selenomethionine <=> Selenomethionyl-tRNA(Met). ATP + L-Selenomethionine + tRNA(Met) <=> AMP + Diphosphate + Selenomethionyl-tRNA(Met) (R04773, EC 6.1.1.10). Catalysed by methionyl-tRNA synthetase: metG (M832_04240).
Guanosine 3'-phosphate <=> Guanosine. Guanosine 3'-phosphate + H2O <=> Guanosine + Orthophosphate (R02148, EC 3.1.3.6). Catalysed by 5'/3'-nucleotidase: surE.
(R)-Lipoate <=> Lipoyl-AMP. ATP + (R)-Lipoate <=> Diphosphate + Lipoyl-AMP (R07770, EC 6.3.1.20). Catalysed by lipoate---protein ligase: lipM, M832_09240.
(R)-Lipoate <=> Enzyme N6-(lipoyl)lysine. ATP + (R)-Lipoate + [Lipoyl-carrier protein]-L-lysine <=> Protein N6-(lipoyl)lysine + AMP + Diphosphate (R11143, EC 6.3.1.20). Catalysed by lipoate---protein ligase: lipM, M832_09240.
H. pylori KDO2-lipid IVA <=> Stearoyl-KDO2-lipid IVA. Octadecanoyl-[acyl-carrier protein] + H. pylori KDO2-lipid IVA <=> Stearoyl-KDO2-lipid IVA + Acyl-carrier protein (R12193, EC 2.3.1.-). Catalysed by Kdo2-lipid IVA lauroyltransferase/acyltransferase: M832_04460.
Acyl-[acyl-carrier protein] <=> Acyl phosphate. Acyl-[acyl-carrier protein] + Orthophosphate <=> Acyl phosphate + Acyl-carrier protein (R12240, EC 2.3.1.274). Catalysed by phosphate acyltransferase: plsX (M832_05750).
(R)-Lipoate <=> Lipoylprotein. ATP + (R)-Lipoate + Glycine cleavage system H <=> Lipoylprotein + AMP + Diphosphate (R12433, EC 6.3.1.20). Catalysed by lipoate---protein ligase: lipM, M832_09240.
Dihydrolipoate <=> Dihydrolipoyl-AMP. ATP + Dihydrolipoate <=> Dihydrolipoyl-AMP + Diphosphate (R12434). Catalysed by lipoate---protein ligase: lipM, M832_09240.
Acyl-[acyl-carrier protein] + Malonyl-[acyl-carrier protein] <=> 3-Oxoacyl-[acyl-carrier protein] + CO2 + Acyl-carrier protein (R02768, EC 2.3.1.179). Catalysed by 3-oxoacyl-[acyl-carrier-protein] synthase II: kas1.

Other genes on the map
atpA (M832_04580): V-type ATP synthase alpha chain [K02117; EC 7.1.2.2, 7.2.2.1]
atpB (M832_04570): V-type ATP synthase beta chain [K02118]
atpD (M832_04560): V-type ATP synthase subunit D [K02120]
atpE (M832_04600): V-type ATP synthase subunit E [K02121]
atpI (M832_04550): V-type ATP synthase subunit I [K02123]
M832_04540: ATP synthase subunit C family protein [K02124]
M832_01830: Penicillin binding transpeptidase domain protein [K03587; EC 3.4.16.4]
M832_08700: D-alanyl-D-alanine carboxypeptidase family protein [K07258; EC 3.4.16.4]

Name of this pathway: Metabolic pathways - Chlamydia avium
KEGG pathway cav01100

Modules complete in this genome
Shikimate pathway, phosphoenolpyruvate + erythrose-4P => chorismate (M00022)
Pyrimidine ribonucleotide biosynthesis, UMP => UDP/UTP,CDP/CTP (M00052)
Deoxyribonucleotide biosynthesis, ADP/GDP/CDP/UDP => dATP/dGTP/dCTP/dUTP (M00053)
Citrate cycle, second carbon oxidation, 2-oxoglutarate => oxaloacetate (M00011)
Glycolysis, core module involving three-carbon compounds (M00002)
Pentose phosphate pathway (Pentose phosphate cycle) (M00004)
Pentose phosphate pathway, oxidative phase, glucose-6P => ribulose-5P (M00006)
Pentose phosphate pathway, non-oxidative phase, fructose-6P => ribose-5P (M00007)
Heme biosynthesis, plants and bacteria, glutamate => heme (M00121)
Biotin biosynthesis, pimeloyl-ACP/CoA => biotin (M00123)
Fatty acid biosynthesis, initiation (M00082)
Fatty acid biosynthesis, elongation (M00083)
Pyruvate oxidation, pyruvate => acetyl-CoA (M00307)
Phosphatidylethanolamine (PE) biosynthesis, PA => PS => PE (M00093)
Glycogen biosynthesis, glucose-1P => glycogen/starch (M00854)
UDP-GlcNAc biosynthesis, prokaryotes, Fru-6P => UDP-GlcNAc (M00909)
UDP-MurNAc biosynthesis, Fru-6P => UDP-MurNAc (M00995)

Related pathways
Glycolysis / Gluconeogenesis; Citrate cycle (TCA cycle); Pentose phosphate pathway; Fructose and mannose metabolism; Fatty acid biosynthesis; Mycolic acid biosynthesis; Ubiquinone and other terpenoid-quinone biosynthesis; Oxidative phosphorylation; Purine metabolism; Pyrimidine metabolism; Alanine, aspartate and glutamate metabolism; Glycine, serine and threonine metabolism; Monobactam biosynthesis; Cysteine and methionine metabolism; Valine, leucine and isoleucine degradation; Valine, leucine and isoleucine biosynthesis; Lysine biosynthesis; Lysine degradation; Arginine and proline metabolism; Phenylalanine, tyrosine and tryptophan biosynthesis; Selenocompound metabolism; D-Amino acid metabolism; Glutathione metabolism; Starch and sucrose metabolism; Amino sugar and nucleotide sugar metabolism; Lipopolysaccharide biosynthesis; O-Antigen nucleotide sugar biosynthesis; Peptidoglycan biosynthesis; Glycerolipid metabolism; Glycerophospholipid metabolism; Pyruvate metabolism; Glyoxylate and dicarboxylate metabolism; Propanoate metabolism; One carbon pool by folate; Methane metabolism; Carbon fixation by Calvin cycle; Other carbon fixation pathways; Thiamine metabolism; Riboflavin metabolism; Nicotinate and nicotinamide metabolism; Pantothenate and CoA biosynthesis; Biotin metabolism; Lipoic acid metabolism; Folate biosynthesis; Porphyrin metabolism; Terpenoid backbone biosynthesis; Sulfur metabolism
